SRR9220794.asm1 (Gibbons-Lab/2021_microbiome_course_data): Cell Wall/Membrane/Envelope Metabolism
Organism: an organism or community that the file does not name
3 reactions and 3 genes.
The model file names no subsystems; reactions are grouped by the subsystem or pathway that their identifiers have in BiGG, VMH, KEGG or MetaCyc, so a group may be only a fragment of its pathway.

- H2O + 1D-myo-Inositol 1-phosphate -> Myo-Inositol + Phosphate in the cytosol. Myo-inositol 1-phosphatase, encoded by k141_296_12.
- N-Acetyl-D-glucosamine 1-phosphate + UTP + H+ -> Diphosphate + UDP-N-acetyl-D-glucosamine in the cytosol. UDP-N-acetylglucosamine diphosphorylase, encoded by k141_23_17.
- Phosphoenolpyruvate + UDP-N-acetyl-D-glucosamine -> Phosphate + UDP-N-acetyl-3-O-(1-carboxyvinyl)-D-glucosamine in the cytosol. UDP-N-acetylglucosamine 1-carboxyvinyltransferase, encoded by k141_73_34.